# Cardiolipin Biosynthesis CL(10:0/10:0/i-12:0/i-17:0) (SMP0597448)

Organism: Rattus norvegicus
Category: Metabolite Pathway / Metabolic
Propagated by homology from SMP0175690

## Description
Cardiolipin (CL) is an important component of the inner mitochondrial membrane where it constitutes about 20% of the total lipid composition. It is essential for the optimal function of numerous enzymes that are involved in mitochondrial energy metabolism (Wikipedia). Cardiolipin biosynthesis occurs mainly in the mitochondria, but there also exists an alternative synthesis route for CDP-diacylglycerol that takes place in the endoplasmic reticulum. This second route may supplement this pathway. All membrane-localized enzymes are coloured dark green in the image. First, dihydroxyacetone phosphate (or glycerone phosphate) from glycolysis is used by the cytosolic enzyme glycerol-3-phosphate dehydrogenase [NAD(+)] to synthesize sn-glycerol 3-phosphate. Second, the mitochondrial outer membrane enzyme glycerol-3-phosphate acyltransferase esterifies an acyl-group to the sn-1 position of sn-glycerol 3-phosphate to form 1-acyl-sn-glycerol 3-phosphate (lysophosphatidic acid or LPA). Third, the enzyme 1-acyl-sn-glycerol-3-phosphate acyltransferase converts LPA into phosphatidic acid (PA or 1,2-diacyl-sn-glycerol 3-phosphate) by esterifying an acyl-group to the sn-2 position of the glycerol backbone. PA is then transferred to the inner mitochondrial membrane to continue cardiolipin synthesis. Fourth, magnesium-dependent phosphatidate cytidylyltransferase catalyzes the conversion of PA into CDP-diacylglycerol. Fifth, CDP-diacylglycerol--glycerol-3-phosphate 3-phosphatidyltransferase synthesizes phosphatidylglycerophosphate (PGP). Sixth, phosphatidylglycerophosphatase and protein-tyrosine phosphatase dephosphorylates PGP to form phosphatidylglycerol (PG). Last, cardiolipin synthase catalyzes the synthesis of cardiolipin by transferring a phosphatidyl group from a second CDP-diacylglycerol to PG. It requires a divalent metal cation cofactor.

## References
PMID 15057822, PMID 22673903, PMID 15489334, PMID 15632090